Vitamin B12 metabolism in Prevotella melaninogenica ATCC 25845
Subsystem of AGORA 1.03 Prevotella melaninogenica ATCC 25845, a genome-scale metabolic model of Prevotella melaninogenica ATCC 25845. It holds 10 reactions and 3 genes.

1. Cobinamide adenyltransferase, EC 2.5.1.17
   ATP + Cobinamide + H+ <=> Adenosyl cobinamide + triphosphate(5-)  (cytosol)
   Genes: unknown gene

2. Adenosyl cobinamide kinase (GTP)
   Adenosyl cobinamide + GTP => Adenosyl cobinamide phosphate + GDP + H+  (cytosol)
   Genes: unknown gene

3. Adenosyl cobinamide phosphate guanyltransferase, EC 2.7.7.62
   Adenosyl cobinamide phosphate + GTP + H+ => Adenosine-GDP-cobinamide + Diphosphate  (cytosol)
   Genes: unknown gene

4. Adenosylcobalamin 5-phosphate synthase, EC 2.7.8.26
   Adenosine-GDP-cobinamide + N1-(alpha-D-ribosyl)-5,6-dimethylbenzimidazole => Adenosylcobalamin + GMP + H+  (cytosol)
   Genes: unknown gene

5. precorrin-8X methylmutase, EC 5.4.99.60
   cobalt-precorrin 8 <=> Cobyrinate  (cytosol)
   Genes: g.2241.peg.831

6. Oxygen Independent coproporphyrinogen-III oxidase, EC 1.3.98.3, 1.3.99.22
   2 S-Adenosyl-L-methionine + Coproporphyrinogen III => 2 CO2 + 2 5-Deoxyadenosine + 2 L-methionine + Protoporphyrinogen IX  (cytosol)
   Genes: g.2241.peg.1508

7. cob(II)yrinic acid a,c-diamide reductase
   2 Cob(II)yrinate a,c diamide + NADH => 2 Cob(I)yrinate a,c diamide + H+ + NAD+  (cytosol)
   Genes: 553174.3.peg.1385

8. cob(I)yrinic acid a,c-diamide adenosyltransferase, EC 2.5.1.17
   ATP + Cob(I)yrinate a,c diamide + H+ => Adenosyl cobyrinate diamide + triphosphate(5-)  (cytosol)
   Genes: 553174.3.peg.1385

9. precorrin-8X methylmutase, EC 5.4.99.61
   H+ + Precorrin 8 => Hydrogenobyrinate  (cytosol)
   Genes: g.2241.peg.831

10. alpha-ribazole 5-phosphate phosphatase, EC 3.1.3.73
   N1-(5-Phospho-alpha-D-ribosyl)-5,6-dimethylbenzimidazole + H2O => phosphate + N1-(alpha-D-ribosyl)-5,6-dimethylbenzimidazole  (cytosol)
   Genes: unknown gene

Genes: g.2241.peg.831, g.2241.peg.1508, 553174.3.peg.1385